AGORA2 Streptococcus pneumoniae 2081685: genome-scale metabolic model of Streptococcus pneumoniae 2081685 (version 2.01)
AGORA2 reconstructs the metabolism of human-associated microbes: drafts from KBase/ModelSEED refined with the DEMETER pipeline (Heinken et al. 2023, PMID 36658342).

The model has 1087 reactions, 942 metabolites and 621 genes. Metabolites by compartment: cytosol 799, extracellular space 143.

Subsystems (reactions, genes):
- Exchange/demand reaction: 157, 109
- Transport, extracellular: 140, 120
- Glycerophospholipid metabolism: 123, 15
- Fatty acid synthesis: 92, 3
- Nucleotide interconversion: 54, 25
- Cell wall biosynthesis: 50, 18
- Glycolysis/gluconeogenesis: 28, 29
- Folate metabolism: 23, 17
- Valine, leucine, and isoleucine metabolism: 22, 12
- Pyrimidine synthesis: 22, 15
- Starch and sucrose metabolism: 20, 8
- Ubiquinone and other terpenoid-quinone biosynthesis: 18, 0
- Methionine and cysteine metabolism: 18, 20
- Peptide metabolism: 18, 2
- Pentose phosphate pathway: 16, 15
- Pyruvate metabolism: 15, 18
- Arginine and proline metabolism: 14, 10
- Aminosugar metabolism: 13, 15
- Glycine, serine, alanine, and threonine metabolism: 12, 10
- Vitamin B12 metabolism: 11, 1
- Purine synthesis: 11, 9
- Vitamin B2 metabolism: 11, 9
- Phenylalanine metabolism: 11, 12
- NAD metabolism: 11, 9
- Galactose metabolism: 10, 15
- CoA synthesis: 9, 9
- Terpenoid backbone biosynthesis: 9, 1
- Thiamine metabolism: 9, 12
- Lysine metabolism: 8, 8
- Tryptophan metabolism: 8, 10
- Plant polysaccharide degradation: 8, 2
- Purine catabolism: 7, 6
- Alanine and aspartate metabolism: 7, 8
- Heme synthesis: 7, 2
- Pyrimidine catabolism: 7, 7
- Pentose and glucuronate interconversions: 6, 4
- Glutamate metabolism: 6, 5
- Glutathione metabolism: 5, 3
- Drug metabolism: 5, 4
- Squalene and cholesterol synthesis: 5, 5
- Fructose and mannose metabolism: 5, 6
- Nucleotide salvage pathway: 4, 4
- Reactions with no subsystem: 4, 4
- Urea cycle: 4, 2
- Vitamin B6 metabolism: 3, 4
- Tetrahydrobiopterin metabolism: 3, 2
- Cholesterol metabolism: 3, 2
- Hyaluronan metabolism: 3, 0
- Inositol phosphate metabolism: 3, 1
- Propanoate metabolism: 3, 4
- Tyrosine metabolism: 3, 4
- Butanoate metabolism: 2, 5
- Fatty acid oxidation: 2, 3
- Citric acid cycle: 2, 0
- tRNA Charging: 2, 1
- ROS detoxification: 2, 2
- Benzoate degradation: 1, 1
- Ascorbate and aldarate metabolism: 1, 1
- Biotin metabolism: 1, 3
- Lipopolysaccharide biosynthesis: 1, 1
- Miscellaneous: 1, 1
- Biosynthesis of siderophore group nonribosomal peptides: 1, 1
- Glyoxylate and dicarboxylate metabolism: 1, 1
- Oxidative phosphorylation: 1, 1
- Lipoate metabolism: 1, 1
- Others: 1, 2
- Sulfur metabolism: 1, 2
- Methane metabolism: 1, 0
- Unassigned: 1, 2